One subsystem of EMBL GEMs Corynebacterium jeikeium FDAARGOS 328, a genome-scale metabolic model of Corynebacterium jeikeium FDAARGOS 328: 50 reactions and 32 genes.
The model file names no subsystems; reactions are grouped by the subsystem or pathway that their identifiers have in BiGG, VMH, KEGG or MetaCyc, so a group may be only a fragment of its pathway.

1. D-alanine-D-alanine ligase (reversible), EC 6.3.2.4
   2 D-Alanine + ATP <=> ADP + D-Alanyl-D-alanine + H+ + Phosphate  (cytosol)
   Genes: WP_088611501.1

2. UDP-N-acetylmuramoyl-L-alanyl-D-glutamyl-meso-2,6-diaminopimeloyl-D-alanyl-D-alanine synthetase, EC 6.3.2.10
   D-Alanyl-D-alanine + ATP + UDP-N-acetylmuramoyl-L-alanyl-D-gamma-glutamyl-meso-2,6-diaminopimelate => ADP + H+ + Phosphate + UDP-N-acetylmuramoyl-L-alanyl-D-glutamyl-meso-2,6-diaminopimeloyl-D-alanyl-D-alanine  (cytosol)
   Genes: WP_088611590.1

3. Phospho-N-acetylmuramoyl-pentapeptide-transferase (meso-2,6-diaminopimelate), EC 2.7.8.13
   Undecaprenyl phosphate + UDP-N-acetylmuramoyl-L-alanyl-D-glutamyl-meso-2,6-diaminopimeloyl-D-alanyl-D-alanine => Undecaprenyl-diphospho-N-acetylmuramoyl-L-alanyl-D-glutamyl-meso-2,6-diaminopimeloyl-D-alanyl-D-alanine + UMP  (cytosol)
   Genes: WP_069359191.1

4. UDP-N-acetylglucosamine-N-acetylmuramyl-(pentapeptide)pyrophosphoryl-undecaprenol N-acetylglucosamine transferase, EC 2.4.1.227
   UDP-N-acetyl-D-glucosamine + Undecaprenyl-diphospho-N-acetylmuramoyl-L-alanyl-D-glutamyl-meso-2,6-diaminopimeloyl-D-alanyl-D-alanine => H+ + Undecaprenyl-diphospho-N-acetylmuramoyl-(N-acetylglucosamine)-L-ala-D-glu-meso-2,6-diaminopimeloyl-D-ala-D-ala + UDP  (cytosol)
   Genes: WP_070605641.1

5. Fatty-acid-CoA ligase (decanoate transport via vectoral Co-A coupling)
   ATP [cytosol] + CoA [cytosol] + Decanoate (n-C10:0) [periplasm] + H+ [periplasm] => AMP [cytosol] + Decanoyl-CoA (n-C10:0CoA) [cytosol] + H+ [cytosol] + Diphosphate [cytosol]
   Genes: WP_049172045.1 or WP_069359083.1 or WP_070601221.1 or WP_088611816.1 or WP_088611896.1

6. Fatty-acid-CoA ligase (dodecanoate transport via vectoral Co-A coupling)
   ATP [cytosol] + CoA [cytosol] + Dodecanoate (n-C12:0) [periplasm] + H+ [periplasm] => AMP [cytosol] + Dodecanoyl-CoA (n-C12:0CoA) [cytosol] + H+ [cytosol] + Diphosphate [cytosol]
   Genes: WP_049172045.1 or WP_069359083.1 or WP_070601221.1 or WP_088611816.1 or WP_088611896.1

7. Fatty-acid-CoA thioesterase (dodecanoate), EC 3.1.2.2
   Dodecanoyl-CoA (n-C12:0CoA) + H2O => CoA + Dodecanoate (n-C12:0) + H+  (cytosol)

8. Fatty-acid-CoA ligase (tetradecanoate transport via vectoral Co-A coupling)
   ATP [cytosol] + CoA [cytosol] + H+ [periplasm] + Tetradecanoate (n-C14:0) [periplasm] => AMP [cytosol] + H+ [cytosol] + Diphosphate [cytosol] + Tetradecanoyl-CoA (n-C14:0CoA) [cytosol]
   Genes: WP_049172045.1 or WP_069359083.1 or WP_070601221.1 or WP_088611816.1 or WP_088611896.1

9. Fatty-acid-CoA thioesterase (tetradecanoate), EC 3.1.2.2
   H2O + Tetradecanoyl-CoA (n-C14:0CoA) => CoA + H+ + Tetradecanoate (n-C14:0)  (cytosol)
   Genes: WP_016421392.1

10. Fatty-acid-CoA ligase (tetradecenoate transport via vectoral Co-A coupling)
   ATP [cytosol] + CoA [cytosol] + H+ [periplasm] + Tetradecenoate (n-C14:1) [periplasm] => AMP [cytosol] + H+ [cytosol] + Diphosphate [cytosol] + Tetradecenoyl-CoA (n-C14:1CoA) [cytosol]
   Genes: WP_049172045.1 or WP_070601221.1 or WP_088611816.1 or WP_088611896.1

11. Fatty-acid-CoA thioesterase (tetradecenoate)
   H2O + Tetradecenoyl-CoA (n-C14:1CoA) => CoA + H+ + Tetradecenoate (n-C14:1)  (cytosol)

12. Fatty-acid-CoA ligase (hexadecanoate transport via vectoral Co-A coupling)
   ATP [cytosol] + CoA [cytosol] + H+ [periplasm] + Hexadecanoate (n-C16:0) [periplasm] => AMP [cytosol] + H+ [cytosol] + Palmitoyl-CoA (n-C16:0CoA) [cytosol] + Diphosphate [cytosol]
   Genes: WP_049172045.1 or WP_069359083.1 or WP_070601221.1 or WP_088611816.1 or WP_088611896.1

13. Fatty-acid-CoA thioesterase (hexadecanoate), EC 3.1.2.22
   H2O + Palmitoyl-CoA (n-C16:0CoA) => CoA + H+ + Hexadecanoate (n-C16:0)  (cytosol)
   Genes: WP_016421392.1

14. Acyl-[acyl-carrier-protein] synthetase  (n-C16:0), EC 6.2.1.20
   Acyl carrier protein + ATP + Hexadecanoate (n-C16:0) => AMP + Palmitoyl-ACP (n-C16:0ACP) + Diphosphate  (cytosol)

15. Fatty-acid-CoA ligase (hexadecenoate transport via vectoral Co-A coupling)
   ATP [cytosol] + CoA [cytosol] + H+ [periplasm] + Hexadecenoate (n-C16:1) [periplasm] => AMP [cytosol] + H+ [cytosol] + Hexadecenoyl-CoA (n-C16:1CoA) [cytosol] + Diphosphate [cytosol]
   Genes: WP_049172045.1 or WP_070601221.1 or WP_088611816.1 or WP_088611896.1

16. Fatty-acid-CoA thioesterase (hexadecenoate)
   H2O + Hexadecenoyl-CoA (n-C16:1CoA) => CoA + H+ + Hexadecenoate (n-C16:1)  (cytosol)
   Genes: WP_016421392.1

17. Fatty-acid-CoA ligase (octadecanoate transport via vectoral Co-A coupling)
   ATP [cytosol] + CoA [cytosol] + H+ [periplasm] + Octadecanoate (n-C18:0) [periplasm] => AMP [cytosol] + H+ [cytosol] + Diphosphate [cytosol] + Stearoyl-CoA (n-C18:0CoA) [cytosol]
   Genes: WP_049172045.1 or WP_070601221.1 or WP_088611816.1 or WP_088611896.1

18. Fatty-acid-CoA thioesterase (octadecanoate), EC 3.1.2.2
   H2O + Stearoyl-CoA (n-C18:0CoA) => CoA + H+ + Octadecanoate (n-C18:0)  (cytosol)

19. Fatty-acid-CoA ligase (octadecenoate transport via vectoral Co-A coupling)
   ATP [cytosol] + CoA [cytosol] + H+ [periplasm] + Octadecenoate (n-C18:1) [periplasm] => AMP [cytosol] + H+ [cytosol] + Octadecenoyl-CoA (n-C18:1CoA) [cytosol] + Diphosphate [cytosol]
   Genes: WP_049172045.1 or WP_070601221.1 or WP_088611816.1 or WP_088611896.1

20. Fatty-acid-CoA thioesterase (octadecenoate)
   H2O + Octadecenoyl-CoA (n-C18:1CoA) => CoA + H+ + Octadecenoate (n-C18:1)  (cytosol)

21. Fatty-acid-CoA ligase (hexanoate transport via vectoral Co-A coupling)
   ATP [cytosol] + CoA [cytosol] + H+ [periplasm] + Hexanoate (n-C6:0) [periplasm] => AMP [cytosol] + H+ [cytosol] + Hexanoyl-CoA (n-C6:0CoA) [cytosol] + Diphosphate [cytosol]
   Genes: WP_049172045.1 or WP_069359083.1 or WP_070601221.1 or WP_088611816.1 or WP_088611896.1

22. Fatty-acid-CoA ligase (octanoate transport via vectoral Co-A coupling)
   ATP [cytosol] + CoA [cytosol] + H+ [periplasm] + Octanoate (n-C8:0) [periplasm] => AMP [cytosol] + H+ [cytosol] + Octanoyl-CoA (n-C8:0CoA) [cytosol] + Diphosphate [cytosol]
   Genes: WP_049172045.1 or WP_069359083.1 or WP_070601221.1 or WP_088611816.1 or WP_088611896.1

23. Glucosamine-1-phosphate N-acetyltransferase, EC 2.3.1.157
   Acetyl-CoA + D-Glucosamine 1-phosphate => N-Acetyl-D-glucosamine 1-phosphate + CoA + H+  (cytosol)
   Genes: WP_049172238.1

24. UDP-N-acetylglucosamine diphosphorylase, EC 2.7.7.23
   N-Acetyl-D-glucosamine 1-phosphate + H+ + UTP => Diphosphate + UDP-N-acetyl-D-glucosamine  (cytosol)
   Genes: WP_049172238.1

25. UDP-N-acetylglucosamine 1-carboxyvinyltransferase, EC 2.5.1.7
   Phosphoenolpyruvate + UDP-N-acetyl-D-glucosamine => Phosphate + UDP-N-acetyl-3-O-(1-carboxyvinyl)-D-glucosamine  (cytosol)
   Genes: WP_069359380.1

26. UDP-N-acetylenolpyruvoylglucosamine reductase, EC 1.3.1.98
   H+ + NADPH + UDP-N-acetyl-3-O-(1-carboxyvinyl)-D-glucosamine => NADP+ + UDP-N-acetylmuramate  (cytosol)
   Genes: WP_088611992.1

27. UDP-N-acetylmuramoyl-L-alanine synthetase, EC 6.3.2.8
   L-Alanine + ATP + UDP-N-acetylmuramate => ADP + H+ + Phosphate + UDP-N-acetylmuramoyl-L-alanine  (cytosol)
   Genes: WP_016422998.1

28. UDP-N-acetylmuramoyl-L-alanyl-D-glutamate synthetase, EC 6.3.2.9
   ATP + D-Glutamate + UDP-N-acetylmuramoyl-L-alanine => ADP + H+ + Phosphate + UDP-N-acetylmuramoyl-L-alanyl-D-glutamate  (cytosol)
   Genes: WP_088611589.1

29. UDP-N-acetylmuramoyl-L-alanyl-D-glutamyl-meso-2,6-diaminopimelate synthetase, EC 6.3.2.13
   Meso-2,6-Diaminoheptanedioate + ATP + UDP-N-acetylmuramoyl-L-alanyl-D-glutamate => ADP + H+ + Phosphate + UDP-N-acetylmuramoyl-L-alanyl-D-gamma-glutamyl-meso-2,6-diaminopimelate  (cytosol)
   Genes: WP_048733196.1 or WP_049192947.1

30. Alpha-D-glucose cytidylyltransferase, EC 2.7.7.33
   CTP + D-Glucose 1-phosphate + H+ <=> Diphosphate + CDP-glucose  (cytosol)

31. CDP glucose 4 6 dehydratase, EC 4.2.1.45
   CDP-glucose => H2O + CDP-4-dehydro-6-deoxy-D-glucose  (cytosol)

32. CDP 4 dehydro 6 deoxyglucose reductase
   H+ + NADH + CDP-4-dehydro-6-deoxy-D-glucose => H2O + NAD+ + CDP-4-dehydro-3-6-dideoxy-D-glucose  (cytosol)

33. CDP abequose synthase
   H+ + NADH + CDP-4-dehydro-3-6-dideoxy-D-glucose => NAD+ + CDP-abequose  (cytosol)

34. Abequosyl transferase
   CDP-abequose + Undecaprenyl diphosphate galactose-rhamnose-mannose => CDP + H+ + Undecaprenyl diphosphate galactose-rhamnose-mannose-abequose  (cytosol)

35. O-antigen Acetyl-Transferase
   Acetyl-CoA + Undecaprenyl diphosphate galactose-rhamnose-mannose-abequose => CoA + Undecaprenyl diphosphate galactose-rhamnose-mannose-abequose-acetyl  (cytosol)

36. Glucose-1-phosphate thymidylyltransferase, EC 2.7.7.24
   DTTP + D-Glucose 1-phosphate + H+ => DTDPglucose + Diphosphate  (cytosol)
   Genes: WP_016422001.1

37. DTDPglucose 4,6-dehydratase, EC 4.2.1.46
   DTDPglucose => DTDP-4-dehydro-6-deoxy-D-glucose + H2O  (cytosol)
   Genes: WP_005510871.1 or WP_070595859.1 or WP_088611903.1

38. DTDP-4-dehydrorhamnose 3,5-epimerase, EC 5.1.3.13
   DTDP-4-dehydro-6-deoxy-D-glucose => DTDP-4-dehydro-6-deoxy-L-mannose  (cytosol)
   Genes: WP_088611904.1

39. DTDP-4-dehydrorhamnose reductase, EC 1.1.1.133
   DTDP-4-dehydro-6-deoxy-L-mannose + H+ + NADPH => DTDP-L-rhamnose + NADP+  (cytosol)
   Genes: WP_049172786.1

40. Rhamnosyl transferase
   DTDP-L-rhamnose + Undecaprenyl diphosphate galactose => DTDP + H+ + Undecaprenyl diphosphate galactose-rhamnose  (cytosol)

41. Mannosyl transferase
   GDP-D-mannose + Undecaprenyl diphosphate galactose-rhamnose => GDP + H+ + Undecaprenyl diphosphate galactose-rhamnose-mannose  (cytosol)

42. UTP-glucose-1-phosphate uridylyltransferase (irreversible), EC 2.7.7.9
   D-Glucose 1-phosphate + H+ + UTP => Diphosphate + UDPglucose  (cytosol)
   Genes: WP_070565950.1

43. UDPglucose 6-dehydrogenase, EC 1.1.1.22
   H2O + 2 NAD+ + UDPglucose => 3 H+ + 2 NADH + UDP-D-glucuronate  (cytosol)
   Genes: WP_088611761.1

44. Glutamine-fructose-6-phosphate transaminase, EC 2.6.1.16
   D-Fructose 6-phosphate + L-Glutamine => D-Glucosamine 6-phosphate + L-Glutamate  (cytosol)
   Genes: WP_088611931.1

45. Glutamate racemase, EC 5.1.1.3
   D-Glutamate <=> L-Glutamate  (cytosol)
   Genes: WP_070852003.1

46. Myo-inositol 1-phosphatase, EC 3.1.3.25
   H2O + 1D-myo-Inositol 1-phosphate => Myo-Inositol + Phosphate  (cytosol)
   Genes: WP_005510274.1 or WP_049193035.1 or WP_070549407.1

47. Undecaprenyl-diphosphatase
   H2O + Undecaprenyl diphosphate => H+ + Phosphate + Undecaprenyl phosphate  (cytosol)
   Genes: WP_040361409.1

48. Undecaprenol-phosphate galactosephosphotransferase
   2 H+ + Undecaprenyl phosphate + UDPgalactose => UMP + Undecaprenyl diphosphate galactose  (cytosol)

49. GDP-mannose phyrophosphatase, EC 3.6.1.21
   GDP-D-mannose + H2O => GMP + 2 H+ + D-Mannose 1-phosphate  (cytosol)

50. Mannose-1-phosphate guanylyltransferase (GDP), EC 2.7.7.22
   GDP + H+ + D-Mannose 1-phosphate => GDP-D-mannose + Phosphate  (cytosol)
   Genes: WP_049191147.1

Subsystem: Cell Envelope Biosynthesis